# 2-Oxocarboxylic acid metabolism - Pseudoalteromonas sp. JSTW
KEGG pathway psjs01210
Organism: Pseudoalteromonas sp. JSTW (Prokaryotes > Bacteria > other Gammaproteobacteria > Pseudoalteromonas)
Derived from the reference map by orthology, which does not show that the pathway is active here.
Only part of this genome's gene assignments is listed here.
Class: Pathway map

2-Oxocarboxylic acids, also called 2-oxo acids and alpha-keto acids, are the most elementary set of metabolites that includes pyruvate (2-oxopropanoate), 2-oxobutanoate, oxaloacetate (2-oxosuccinate) and 2-oxoglutarate. This diagram illustrates the architecture of chain extension and modification reaction modules for 2-oxocarboxylic acids. The chain extension module RM001 is a tricarboxylic pathway where acetyl-CoA derived carbon is used to extend the chain length by one. The chain modification modules RM002 (including RM032) and RM033, together with a reductive amination step (RC00006 or RC00036), generate basic and branched-chain amino acids, respectively. The modification module RM030 is used in the biosynthesis of glucosinolates, a class of plant secondary metabolites, for conversion to oxime followed by addition of thio-glucose moiety. Furthermore, the chain extension from 2-oxoadipate to 2-oxosuberate is followed by coenzyme B biosynthesis in methonogenic archaea.

Valine/isoleucine biosynthesis, pyruvate => valine / 2-oxobutanoate => isoleucine (module M00019, complete in this genome):
1) Pyruvate => (S)-2-Acetolactate. (S)-2-Acetolactate + CO2 <=> 2 Pyruvate (R00226, EC 2.2.1.6). Catalysed by acetolactate synthase I/III small subunit: ilvN (GZH31_17920); acetolactate synthase II small subunit: ilvM (GZH31_01790).
2) (S)-2-Acetolactate <=> 3-Hydroxy-3-methyl-2-oxobutanoic acid (R05071, EC 1.1.1.86). Catalysed by ketol-acid reductoisomerase: ilvC (GZH31_10815).
3) 3-Hydroxy-3-methyl-2-oxobutanoic acid => (R)-2,3-Dihydroxy-3-methylbutanoate. (R)-2,3-Dihydroxy-3-methylbutanoate + NADP+ <=> 3-Hydroxy-3-methyl-2-oxobutanoic acid + NADPH + H+ (R04440, EC 1.1.1.86). Catalysed by ketol-acid reductoisomerase: ilvC.
* Alternative to steps 2-3: (S)-2-Acetolactate => (R)-2,3-Dihydroxy-3-methylbutanoate. (R)-2,3-Dihydroxy-3-methylbutanoate + NADP+ <=> (S)-2-Acetolactate + NADPH + H+ (R04439, EC 1.1.1.86). Catalysed by ketol-acid reductoisomerase: ilvC.
4) (R)-2,3-Dihydroxy-3-methylbutanoate => 3-Methyl-2-oxobutanoic acid. (R)-2,3-Dihydroxy-3-methylbutanoate <=> 3-Methyl-2-oxobutanoic acid + H2O (R04441, EC 4.2.1.9). Catalysed by dihydroxy-acid dehydratase: ilvD (GZH31_01795).
5) 3-Methyl-2-oxobutanoic acid <=> L-Valine. Reaction R01214.
6) New starting compound: 2-Oxobutanoate => (S)-2-Aceto-2-hydroxybutanoate. Pyruvate + 2-Oxobutanoate <=> (S)-2-Aceto-2-hydroxybutanoate + CO2 (R08648, EC 2.2.1.6). Catalysed by acetolactate synthase I/III small subunit: ilvN; acetolactate synthase II small subunit: ilvM.
7) (S)-2-Aceto-2-hydroxybutanoate <=> (R)-3-Hydroxy-3-methyl-2-oxopentanoate (R05069, EC 1.1.1.86). Catalysed by ketol-acid reductoisomerase: ilvC.
8) (R)-3-Hydroxy-3-methyl-2-oxopentanoate => (R)-2,3-Dihydroxy-3-methylpentanoate. (R)-2,3-Dihydroxy-3-methylpentanoate + NADP+ <=> (R)-3-Hydroxy-3-methyl-2-oxopentanoate + NADPH + H+ (R05068, EC 1.1.1.86). Catalysed by ketol-acid reductoisomerase: ilvC.
9) (R)-2,3-Dihydroxy-3-methylpentanoate => (S)-3-Methyl-2-oxopentanoic acid. (R)-2,3-Dihydroxy-3-methylpentanoate <=> (S)-3-Methyl-2-oxopentanoic acid + H2O (R05070, EC 4.2.1.9). Catalysed by dihydroxy-acid dehydratase: ilvD.
10) (S)-3-Methyl-2-oxopentanoic acid <=> L-Isoleucine. Reaction R02199.

Ornithine biosynthesis, glutamate => ornithine (module M00028, complete in this genome):
1) L-Glutamate => N-Acetyl-L-glutamate. Acetyl-CoA + L-Glutamate <=> CoA + N-Acetyl-L-glutamate (R00259, EC 2.3.1.1). Catalysed by amino-acid N-acetyltransferase: argA (GZH31_07600).
2) N-Acetyl-L-glutamate => N-Acetyl-L-glutamate 5-phosphate. ATP + N-Acetyl-L-glutamate <=> ADP + N-Acetyl-L-glutamate 5-phosphate (R02649, EC 2.7.2.8). Catalysed by acetylglutamate kinase: argB (GZH31_03075).
3) N-Acetyl-L-glutamate 5-phosphate => N-Acetyl-L-glutamate 5-semialdehyde. N-Acetyl-L-glutamate 5-semialdehyde + Orthophosphate + NADP+ <=> N-Acetyl-L-glutamate 5-phosphate + NADPH + H+ (R03443, EC 1.2.1.38). Catalysed by N-acetyl-gamma-glutamyl-phosphate reductase: argC (GZH31_03070).
4) N-Acetyl-L-glutamate 5-semialdehyde => N-Acetylornithine. Reaction R02283.
5) N-Acetylornithine => L-Ornithine. N-Acetylornithine + H2O <=> Acetate + L-Ornithine (R00669, EC 3.5.1.16). Catalysed by acetylornithine deacetylase: argE (GZH31_03065).

Citrate cycle, first carbon oxidation, oxaloacetate => 2-oxoglutarate (module M00010, complete in this genome):
1) Oxaloacetate + Acetyl-CoA => Citrate. Citrate + CoA <=> Acetyl-CoA + H2O + Oxaloacetate (R00351, EC 2.3.3.5). Catalysed by 2-methylcitrate synthase: prpC (GZH31_09020).
2) Citrate => Isocitrate. Citrate <=> cis-Aconitate + H2O (R01325, EC 4.2.1.3). Catalysed by aconitate hydratase 2 / 2-methylisocitrate dehydratase: acnB (GZH31_01130); aconitate hydratase A / 2-methylisocitrate dehydratase: acnA (GZH31_00975). Then: Isocitrate <=> cis-Aconitate + H2O (R01900, EC 4.2.1.3). Catalysed by aconitate hydratase 2 / 2-methylisocitrate dehydratase: acnB; aconitate hydratase A / 2-methylisocitrate dehydratase: acnA. Alternatively: Citrate <=> Isocitrate (R01324, EC 4.2.1.3). Catalysed by aconitate hydratase 2 / 2-methylisocitrate dehydratase: acnB; aconitate hydratase A / 2-methylisocitrate dehydratase: acnA.
3) Isocitrate => 2-Oxoglutarate. Reaction R01899 then R00268 or R00267 or R00709.

Leucine biosynthesis, 2-oxoisovalerate => 2-oxoisocaproate (module M00432, complete in this genome):
1) 3-Methyl-2-oxobutanoic acid + Acetyl-CoA => alpha-Isopropylmalate. alpha-Isopropylmalate + CoA <=> Acetyl-CoA + 3-Methyl-2-oxobutanoic acid + H2O (R01213, EC 2.3.3.13). Catalysed by 2-isopropylmalate synthase: leuA (GZH31_15520).
2) alpha-Isopropylmalate => (2R,3S)-3-Isopropylmalate. alpha-Isopropylmalate <=> 2-Isopropylmaleate + H2O (R03968, EC 4.2.1.33). Catalysed by 3-isopropylmalate/(R)-2-methylmalate dehydratase large subunit: leuC (GZH31_15510); 3-isopropylmalate/(R)-2-methylmalate dehydratase small subunit: leuD (GZH31_15505). Then: (2R,3S)-3-Isopropylmalate <=> 2-Isopropylmaleate + H2O (R04001, EC 4.2.1.33). Catalysed by 3-isopropylmalate/(R)-2-methylmalate dehydratase large subunit: leuC; 3-isopropylmalate/(R)-2-methylmalate dehydratase small subunit: leuD.
3) (2R,3S)-3-Isopropylmalate => 4-Methyl-2-oxopentanoate. (2R,3S)-3-Isopropylmalate + NAD+ <=> (2S)-2-Isopropyl-3-oxosuccinate + NADH + H+ (R04426, EC 1.1.1.85). Catalysed by 3-isopropylmalate dehydrogenase: leuB (GZH31_15515). Then: 4-Methyl-2-oxopentanoate + CO2 <=> (2S)-2-Isopropyl-3-oxosuccinate (R01652). Non-enzymatic.

Isoleucine biosynthesis, pyruvate => 2-oxobutanoate (module M00535, partly present):
1) Pyruvate => (R)-2-Methylmalate. Reaction R07399.
2) (R)-2-Methylmalate => 2-Methylmaleate. (R)-2-Methylmalate <=> 2-Methylmaleate + H2O (R03896, EC 4.2.1.35). Catalysed by 3-isopropylmalate/(R)-2-methylmalate dehydratase large subunit: leuC; 3-isopropylmalate/(R)-2-methylmalate dehydratase small subunit: leuD.
3) 2-Methylmaleate => D-erythro-3-Methylmalate. 2-Methylmaleate + H2O <=> D-erythro-3-Methylmalate (R03898, EC 4.2.1.35). Catalysed by 3-isopropylmalate/(R)-2-methylmalate dehydratase large subunit: leuC; 3-isopropylmalate/(R)-2-methylmalate dehydratase small subunit: leuD.
4) D-erythro-3-Methylmalate => 2-Oxobutanoate. 2-Oxobutanoate + CO2 + NADH + H+ <=> D-erythro-3-Methylmalate + NAD+ (R00994, EC 1.1.1.85). Catalysed by 3-isopropylmalate dehydrogenase: leuB.

Further reactions:
* L-Aspartate => 4-Phospho-L-aspartate. ATP + L-Aspartate <=> ADP + 4-Phospho-L-aspartate (R00480, EC 2.7.2.4). Catalysed by aspartate kinase: lysC (GZH31_09645).
* 2-Oxoglutarate <=> L-Glutamate. L-Alanine + 2-Oxoglutarate <=> Pyruvate + L-Glutamate (R00258, EC 2.6.1.2). Catalysed by alanine-synthesizing transaminase: GZH31_06985.
* 2-Oxoglutarate => Succinyl-CoA. 2-Oxoglutarate + CoA + NAD+ <=> Succinyl-CoA + CO2 + NADH + H+ (R08549, EC 1.2.1.105). Catalysed by dihydrolipoyl dehydrogenase: lpdA (GZH31_13455); 2-oxoglutarate dehydrogenase E2 component (dihydrolipoamide succinyltransferase): odhB (GZH31_07585).
* 2-Oxoadipate => Glutaryl-CoA. 2-Oxoadipate + CoA + NAD+ <=> Glutaryl-CoA + CO2 + NADH + H+ (R01933, EC 1.2.1.-). Catalysed by dihydrolipoyl dehydrogenase: lpdA; 2-oxoglutarate dehydrogenase E2 component (dihydrolipoamide succinyltransferase): odhB.
* Pyruvate => Acetyl-CoA. Pyruvate + CoA + NAD+ <=> Acetyl-CoA + CO2 + NADH + H+ (R00209, EC 1.2.1.104). Catalysed by pyruvate dehydrogenase E1 component: aceE (GZH31_13465); dihydrolipoyl dehydrogenase: lpdA; pyruvate dehydrogenase E2 component (dihydrolipoyllysine-residue acetyltransferase): aceF (GZH31_13460).
* 3-Methyl-2-oxobutanoic acid => 2-Methylpropanoyl-CoA. 3-Methyl-2-oxobutanoic acid + CoA + NAD+ <=> 2-Methylpropanoyl-CoA + CO2 + NADH + H+ (R01210, EC 1.2.1.25). Catalysed by dihydrolipoyl dehydrogenase: lpdA; 2-oxoisovalerate dehydrogenase E2 component (dihydrolipoyl transacylase): GZH31_08535.
* (S)-3-Methyl-2-oxopentanoic acid => (S)-2-Methylbutanoyl-CoA. (S)-3-Methyl-2-oxopentanoic acid + CoA + NAD+ <=> (S)-2-Methylbutanoyl-CoA + CO2 + NADH + H+ (R03171, EC 1.2.1.25). Catalysed by dihydrolipoyl dehydrogenase: lpdA; 2-oxoisovalerate dehydrogenase E2 component (dihydrolipoyl transacylase): GZH31_08535.
* alpha-Isopropylmalate => (2R,3S)-3-Isopropylmalate. (2R,3S)-3-Isopropylmalate <=> alpha-Isopropylmalate (R10170, EC 4.2.1.33). Catalysed by 3-isopropylmalate/(R)-2-methylmalate dehydratase large subunit: leuC; 3-isopropylmalate/(R)-2-methylmalate dehydratase small subunit: leuD.
* (2R,3S)-3-Isopropylmalate => 4-Methyl-2-oxopentanoate. (2R,3S)-3-Isopropylmalate + NAD+ <=> 4-Methyl-2-oxopentanoate + CO2 + NADH + H+ (R10052, EC 1.1.1.85). Catalysed by 3-isopropylmalate dehydrogenase: leuB.
* 4-Methyl-2-oxopentanoate => 3-Methylbutanoyl-CoA. 4-Methyl-2-oxopentanoate + CoA + NAD+ <=> 3-Methylbutanoyl-CoA + CO2 + NADH + H+ (R01651, EC 1.2.1.25). Catalysed by dihydrolipoyl dehydrogenase: lpdA; 2-oxoisovalerate dehydrogenase E2 component (dihydrolipoyl transacylase): GZH31_08535.
* 2-(2'-Methylthio)ethylmalic acid <=> 3-(2'-Methylthio)ethylmalic acid (R08620, EC 4.2.1.170). Catalysed by 3-isopropylmalate/(R)-2-methylmalate dehydratase large subunit: leuC.
* 2-(3'-Methylthio)propylmalic acid <=> 3-(3'-Methylthio)propylmalic acid (R08624, EC 4.2.1.170). Catalysed by 3-isopropylmalate/(R)-2-methylmalate dehydratase large subunit: leuC.
* 2-(4'-Methylthio)butylmalic acid <=> 3-(4'-Methylthio)butylmalic acid (R08628, EC 4.2.1.170). Catalysed by 3-isopropylmalate/(R)-2-methylmalate dehydratase large subunit: leuC.
* 2-(5'-Methylthio)pentylmalic acid <=> 3-(5'-Methylthio)pentylmalic acid (R08634, EC 4.2.1.170). Catalysed by 3-isopropylmalate/(R)-2-methylmalate dehydratase large subunit: leuC.
* 2-(6'-Methylthio)hexylmalic acid <=> 3-(6'-Methylthio)hexylmalic acid (R08641, EC 4.2.1.170). Catalysed by 3-isopropylmalate/(R)-2-methylmalate dehydratase large subunit: leuC.
* 2-(7'-Methylthio)heptylmalic acid <=> 3-(7'-Methylthio)heptylmalic acid (R08645, EC 4.2.1.170). Catalysed by 3-isopropylmalate/(R)-2-methylmalate dehydratase large subunit: leuC.

Modules complete in this genome:
* Valine/isoleucine biosynthesis, pyruvate => valine / 2-oxobutanoate => isoleucine (M00019)
* Ornithine biosynthesis, glutamate => ornithine (M00028)
* Citrate cycle, first carbon oxidation, oxaloacetate => 2-oxoglutarate (M00010)
* Citrate cycle, second carbon oxidation, 2-oxoglutarate => oxaloacetate (M00011)
* Leucine biosynthesis, 2-oxoisovalerate => 2-oxoisocaproate (M00432)
* Pyruvate oxidation, pyruvate => acetyl-CoA (M00307)
